Organism: Saccharomyces cerevisiae
Category: Metabolite Pathway / Metabolic

Summary:
The biosynthesis of cardiolipin (CL) begins in the endoplasmic reticulum. Glycerone phosphate interacts with an NADPH resulting in the release of NADP and glycerol 3-phosphate. Glycerol 3-phosphate reacts with glycerol-3-phosphate O-acyltransferase resulting in the release of 1-acyl-sn-glycerol 3-phosphate (lysophosphatidic acid or LysoPA). The resulting compound reacts with an acyl-CoA via lysophosphatidate acyltransferase, resulting in the release of a phosphatidic acid (PA or 1,2-diacyl-sn-glycerol 3-phosphate). Phosphatidic acid is transported to the mitochondrial outer membrane. Once in, it gets transported into the mitochondrial inner membrane. The phosphatidic acid reacts with cytidine triphosphate through a phosphatidate cytidyltransferase resulting in the release of a CDP-diacylglycerol (CDP-DG). The resulting compound reacts with a glycerol 3-phosphate through a CDP-diacylglycerol-glycerol-3-phosphate 3-phosphatidyltransferase resulting in the release of cytidine monophosphate and phosphatidylglycerophosphate (PGP). PGP reacts with phosphatidylglycerophosphatase GEP4 resulting in the release of phosphatidylglycerol (PG). PG reacts with a CDP-DG through a cardiolipin synthase resulting in the release of CL and cytidine monophosphate. Cardiolipin remodelling begins with the removal of an acyl chain to form 1-monolysocardiolipin (1-MLCL) via the lipase Cld1p. This is followed by the enzyme Taz1p transferring an acyl chain from a phospholipid (e.g. phosphatidylcholine) to reform cardiolipin.

Reactions and transport:
1. Hydrogen Ion + Glycerone phosphate + NADPH => NADP + Glycerol 3-phosphate
2. (2E)-Hexadecenoyl-CoA + Glycerol 3-phosphate => Coenzyme A + 1-palmitoylglycerol 3-phosphate; enzyme: Glycerol-3-phosphate O-acyltransferase (GPT2, SCT1)
3. Palmityl-CoA + 1-palmitoylglycerol 3-phosphate => Coenzyme A + PA(12:0/15:1(9Z)); enzyme: oleoyl-CoA: lysophosphatidate acyltransferase (LOA1, ALE1, TGL4, SLC1, TGL5)
4. Transport: PA(12:0/15:1(9Z)) [Mitochondrial Outer Membrane] => PA(12:0/15:1(9Z)) [Inner Membrane]; transporter: Ups1/Mdm35p heterodimer (UPS1, MDM35)
5. Transport: PA(12:0/15:1(9Z)) [Endoplasmic Reticulum] => PA(12:0/15:1(9Z)) [Mitochondrial Outer Membrane]; transporter: ERMES COMPLEX (MMM1, MDM12, MDM10, MDM34)
6. Cytidine triphosphate + Hydrogen Ion + PA(12:0/15:1(9Z)) => CDP-DG(12:0/15:1(9Z)) + Pyrophosphate; enzyme: Phosphatidate cytidylyltransferase (CDS1, TAM41); EC 2.7.7.41
7. CDP-DG(12:0/15:1(9Z)) + Glycerol 3-phosphate => Cytidine monophosphate + PGP(16:0/16:0) + Hydrogen Ion; enzyme: CDP-diacylglycerol--glycerol-3-phosphate 3-phosphatidyltransferase (PGS1); EC 2.7.8.5
8. Water + PGP(16:0/16:0) => PG(16:0/16:0) + Phosphate; enzyme: Phosphatidylglycerophosphatase GEP4, mitochondrial (GEP4); EC 3.1.3.27
9. PG(16:0/16:0) + CDP-DG(20:1(11Z)/25:1(11Z)) => Cytidine monophosphate + CL(12:0/15:1(9Z)/20:1(11Z)/25:1(11Z)) + Hydrogen Ion; enzyme: Cardiolipin synthase (CMP-forming) (CRD1); EC 2.7.8.41
10. CL(12:0/15:1(9Z)/20:1(11Z)/25:1(11Z)) => CL(12:0/15:1(9Z)/20:1(11Z)/25:1(11Z)) (the change is not specified)
11. CL(12:0/15:1(9Z)/20:1(11Z)/25:1(11Z)) => 1-MLCL(0:0/16:0/16:0/16:0); enzyme: lipase Cldp1 (CENPK1137D_3078)
12. 1-MLCL(0:0/16:0/16:0/16:0) => 2-MLCL(16:0/16:0/16:0/0:0)
13. 2-MLCL(16:0/16:0/16:0/0:0) => 2-MLCL(16:0/16:0/16:0/0:0) (the change is not specified)
14. 2-MLCL(16:0/16:0/16:0/0:0) => CL(12:0/15:1(9Z)/20:1(11Z)/25:1(11Z)); enzyme: transacylase Taz1p (CENPK1137D_1833)

Proteins:
Glycerol-3-phosphate O-acyltransferase 2 (GPT2, P36148); Glycerol-3-phosphate O-acyltransferase 1 (SCT1, P32784); acyl-CoA:lyso-phospholipid acyltransferase (ALE1, Q08548); Probable 1-acyl-sn-glycerol-3-phosphate acyltransferase (SLC1, P33333); Lipase 4 (TGL4, P36165); Lysophosphatidic acid:oleoyl-CoA acyltransferase 1 (LOA1, Q06508); Lipase 5 (TGL5, Q12043); CDP-diacylglycerol--glycerol-3-phosphate 3-phosphatidyltransferase (PGS1, P25578); Phosphatidate cytidylyltransferase, mitochondrial (TAM41, P53230); Phosphatidylglycerophosphatase GEP4, mitochondrial (GEP4, P38812); Protein UPS1, mitochondrial (UPS1, Q05776); Mitochondrial distribution and morphology protein 34 (MDM34, P53083); Phosphatidate cytidylyltransferase (CDS1, P38221); Mitochondrial distribution and morphology protein 35 (MDM35, O60200); Maintenance of mitochondrial morphology protein 1 (MMM1, P41800); Mitochondrial distribution and morphology protein 10 (MDM10, P18409); Mitochondrial distribution and morphology protein 12 (MDM12, Q92328); Cardiolipin synthase (CMP-forming) (CRD1, Q07560); lipase Cldp1 (CENPK1137D_3078, N1P9W4); transacylase Taz1p (CENPK1137D_1833, N1NWI7)

Metabolites:
(2E)-Hexadecenoyl-CoA; 1-MLCL(0:0/16:0/16:0/16:0); 1-palmitoylglycerol 3-phosphate; 2-MLCL(16:0/16:0/16:0/0:0); CDP-DG(12:0/15:1(9Z)); CDP-DG(20:1(11Z)/25:1(11Z)); CL(12:0/15:1(9Z)/20:1(11Z)/25:1(11Z)); Coenzyme A; Cytidine monophosphate; Cytidine triphosphate; Glycerol 3-phosphate; Glycerone phosphate; Hydrogen Ion; NADP; NADPH; PA(12:0/15:1(9Z)); PG(16:0/16:0); PGP(16:0/16:0); Palmityl-CoA; Phosphate; Pyrophosphate; Water

References:
PMID 8196651, PMID 7961476, PMID 15210723, PMID 7476212, PMID 8789261, PMID 9169874, PMID 11544256, PMID 8196765, PMID 24374639, PMID 7608137, PMID 1332308, PMID 8972579, PMID 8203164

Pathway: Cardiolipin Biosynthesis CL(12:0/15:1(9Z)/20:1(11Z)/25:1(11Z)) (SMP0006341, PW007139)